One subsystem of AGORA2 Salmonella enterica subsp enterica serovar Agona str 32 A 00, a genome-scale metabolic model of Salmonella enterica subsp enterica serovar Agona str 32 A 00, version 2.01: 227 reactions and 114 genes.

1. Demand for ATP, Cytosolic
   ATP + H2O -> ADP + H+ + phosphate  (cytosol)
   MetaNetX MNXR892

2. DNA replication
   -> DNA replication  (cytosol)
   Genes: (WP_001281271.1 or SA32_RS20175) and unknown genes and SA32_RS15755 and unknown gene and SA32_RS21985 and SA32_RS27015 and unknown gene and (SA32_RS23595 or SA32_RS17020 or WP_000918865.1 or WP_001141529.1) and unknown gene and SA32_RS22975 and SA32_RS24865 and (SA32_RS12220 or WP_024140460.1 or SA32_RS18695) and SA32_RS24195 and SA32_RS21745 and (SA32_RS21975 or WP_000072046.1) and unknown genes and (WP_000059093.1 or SA32_RS21990) and SA32_RS24230 and SA32_RS18480 and SA32_RS27155 and SA32_RS14295

3. Protein biosynthesis
   -> Protein biosynthesis  (cytosol)
   Genes: SA32_RS25680 and SA32_RS29080 and SA32_RS27440 and SA32_RS27205 and SA32_RS10685 and unknown gene and SA32_RS11155 and SA32_RS27410 and SA32_RS25840 and SA32_RS26750 and SA32_RS14895 and SA32_RS09260 and (WP_001285165.1 or SA32_RS27505) and SA32_RS29090 and SA32_RS22440 and unknown gene and SA32_RS22450 and SA32_RS20780 and SA32_RS25850 and SA32_RS23130 and SA32_RS27430 and (SA32_RS20475 or SA32_RS28250) and SA32_RS27400 and SA32_RS20030 and unknown gene and SA32_RS27445 and SA32_RS27090 and SA32_RS20760 and SA32_RS09245 and SA32_RS27360 and SA32_RS10075 and SA32_RS27435 and SA32_RS11115 and SA32_RS26990 and SA32_RS27350 and SA32_RS27455 and SA32_RS07475 and SA32_RS12170 and SA32_RS27355 and SA32_RS28315 and SA32_RS20775 and SA32_RS10270 and SA32_RS10680 and SA32_RS26755 and SA32_RS27425 and SA32_RS05840 and SA32_RS24855 and SA32_RS27390 and SA32_RS27415 and SA32_RS20765 and SA32_RS05100 and SA32_RS23600 and SA32_RS27370 and SA32_RS27380 and (SA32_RS22900 or SA32_RS18485) and SA32_RS27420 and SA32_RS27395 and SA32_RS27365 and SA32_RS13335 and SA32_RS20770 and unknown gene and (SA32_RS22905 or SA32_RS07075) and SA32_RS22455 and SA32_RS21050 and SA32_RS10275 and SA32_RS27385 and SA32_RS29085 and SA32_RS27465 and SA32_RS27460 and SA32_RS28200 and SA32_RS20025 and SA32_RS21995 and SA32_RS27345 and SA32_RS10070 and SA32_RS27375 and SA32_RS27405 and SA32_RS27475

4. RNA transcription
   -> RNA transcription  (cytosol)
   Genes: SA32_RS16930 and (WP_001031038.1 or SA32_RS10000) and SA32_RS27470 and (SA32_RS22000 or WP_000239725.1) and (WP_001120159.1 or SA32_RS23590) and SA32_RS05180 and unknown gene and SA32_RS09255 and SA32_RS29070 and unknown gene and SA32_RS29075 and SA32_RS23625 and unknown gene

Boundary reactions, cytosol, leaves the system: 4-Hydroxy-benzyl alcohol; 5-deoxyribose; 5-Methylthio-D-ribose; S-Adenosyl-4-methylthio-2-oxobutanoate; Hydroquinone; Sodium; Biotin; 5-Deoxyadenosine; [ThiS protein].

Boundary reactions, cytosol, both ways: 4,5-dihydroxy-2,3-pentanedione; Produced biomass; Peptidoglycan polymer (n-1 subunits); 5,6-Dimethylbenzimidazole; Sulfur; Thiocarboxy-[ThiS protein].

Boundary reactions, extracellular space, both ways: (S)-propane-1,2-diol; 1,5-Diaminopentane; 2-Dehydro-3-deoxy-D-gluconate; 2-Demethylmenaquinone 8; (3,4-dihydroxyphenyl)acetate; L-dopa; 3-Hydroxyphenylacetate; 4-Aminobutanoate; 5-Aminosalicylic Acid (Mesalamine); 5-Fluorouracil; 7-Aminoclonazepam; chenodeoxycholate; Acetate; N-Acetyl-5-Aminosalicylic Acid; Acetaldehyde; N-acetyl-D-glucosamine; N-Acetylisoniazid; N-acetylneuraminate; Adenine; Adenosine; Adenosylcobalamin; 2-Oxoglutarate; D-alanine; L-alanine; L-alanyl-L-aspartate; L-alanyl-L-glutamine; L-alanyl-L-glutamate; L-alanylglycine; L-alanyl-L-histidine; L-alanyl-L-leucine; L-alanyl-L-threonine; Allantoin; 7-Amino Nitrozepam; L-arabinose; Arabinotriose; Arbutin; L-arginine; L-aspartate; benzoate; Benzamide; calcium(2+); Cob(I)alamin; Cob(II)alamin; Cadmium; L-cysteinylglycine; Chloramphenicol; Cholate; Citrate; Chloride; Carbon dioxide; Co2+; L-Carnitine; cytosine; crotonobetaine; Cu2+; L-cysteine; Cytidine; Clonazepam; 2-deoxyadenosine; deoxycholic acid; Deoxycytidine; Gemcitabine; 2,2-Difluorodeoxyuridine; glycochenodeoxycholate; Deoxyguanosine; 5,6-Dihydro-5-fluorouracil; Deoxyinosine; Dimethyl sulfide; Dimethyl sulfoxide; Dopamine; 2-deoxy-D-ribose; Deoxyuridine; Ethanolamine; Ethanol; 5-Fluorocytosine; Fe2+; Fe3+; Ferrichrome; Formate; D-Fructose; L-Fucose 1-phosphate; L-fucose; Fumarate; D-Glucose 6-phosphate; D-Galactose; D-Galactarate; galactitol; D-Galacturonate; D-Glucosamine; gamma-butyrobetaine; glycolaldehyde; glycocholate; D-glucose; D-gluconate; D-glucarate(2-); D-glucuronate; L-glutamine; L-glutamate; Glycine; Glycyl-L-asparagine; Glycyl-L-aspartate; glycine betaine; Glycerol; Glycerol 3-phosphate; Gly-Cys; Glycyl-L-glutamine; Glycyl-L-glutamate; Glycylleucine; Glycyl-L-methionine; Glycylphenylalanine; Glycylproline; Glycyl-L-tyrosine; Guanosine; proton; Water; Hydrogen sulfide; Hexadecanoate (n-C16:0); Hg2+; L-histidine; Hypoxanthine; L-Idonate; L-isoleucine; myo-inositol; Inosine; Isoniazid; potassium; D-lactate; L-lactate; L-leucine; L-lysine; L-malate; Maltose; Maltohexaose; maltotriose; D-Mannose; D-Mannose 6-phosphate; mannotriose (beta-1,4); Melibiose; methanol; D-Methionine; L-methionine; L-methionyl-L-alanine; L-methionine-R-sulfoxide; L-Methionine Sulfoxide; magnesium; Mn2+; D-Mannitol; Menaquinone 8; Sodium; Nitrosochloramphenicol.

Boundary reactions, extracellular space, both ways: Ammonium; nickel; NMN; Nitrite; Nitrate; Nitrazepam, Benzalin, Neozepam; O2; Oxaloacetate; octadecanoate (n-C18:0); Ornithine; oxalate(2-); Lead; p-Cresol; L-phenylalanine; Protoheme; hydrogenphosphate; Pimelate; (R)-Pantothenate; Propionate; Diphosphate; Phenylpropanoate; L-proline; Putrescine; Pyruvate; D-ribose; L-Rhamnose; Salicin; D-glucitol; selenate; selenite; D-serine; L-serine; Siroheme; sulfate; Spermidine; Succinate; Sucrose; Taurine; taurocholate; taurochenodeoxycholate; Taurodeoxycholic acid; Thiamin; L-threonine; Thymidine; trimethylamine; Trimethylamine N-oxide; Trehalose; L-tryptophan; thiosulfate(2-); tetradecanoate (n-C14:0); L-tyrosine; uracil; Uridine; L-valine; Xanthine; xanthosine; aldehydo-D-xylose; Zinc.

Subsystem: Exchange/demand reaction